Nicotinate and nicotinamide metabolism in Thermomicrobium roseum DSM 5159
Subsystem of KBase model GCF_000021685.1, a genome-scale metabolic model of Thermomicrobium roseum DSM 5159. It holds 12 reactions and 12 genes.
The model file names no subsystems; reactions are grouped by the subsystem or pathway that their identifiers have in BiGG, VMH, KEGG or MetaCyc, so a group may be only a fragment of its pathway.

1. N-Ribosylnicotinamide:orthophosphate ribosyltransferase, EC 2.4.2.1
   Phosphate + N-Ribosylnicotinamide <=> H+ + Nicotinamide + Ribose 1-phosphate  (cytosol)
   Genes: TRD_RS00945

2. Nicotinamide amidohydrolase, EC 3.5.1.19, 3.5.1.4
   H2O + Nicotinamide => NH3 + Niacin  (cytosol)
   Genes: TRD_RS09305 and TRD_RS11650

3. Nicotinate D-ribonucleoside:orthophosphate ribosyltransferase, EC 2.4.2.1
   Phosphate + Nicotinate D-ribonucleoside <=> H+ + Niacin + Ribose 1-phosphate  (cytosol)
   Genes: TRD_RS00945

4. Nicotinate D-ribonucleotide:diphosphate phosphoribosyltransferase, EC 2.4.2.11
   PPi + Nicotinate ribonucleotide <=> PRPP + Niacin  (cytosol)
   Genes: TRD_RS04330

5. Nicotinate-nucleotide:pyrophosphate phosphoribosyltransferase (carboxylating), EC 2.4.2.19
   H+ + PRPP + Quinolinate => CO2 + PPi + Nicotinate ribonucleotide  (cytosol)
   Genes: TRD_RS02720

6. ATP:nicotinamide-nucleotide adenylyltransferase, EC 2.7.7.1, 2.7.7.18
   ATP + Nicotinate ribonucleotide <=> PPi + Deamido-NAD  (cytosol)
   Genes: TRD_RS02975

7. Deamido-NAD+:L-glutamine amido-ligase (AMP-forming), EC 6.3.5.1
   H2O + ATP + L-Glutamine + Deamido-NAD => NAD + PPi + AMP + L-Glutamate + 2 H+  (cytosol)
   Genes: TRD_RS02110

8. deamido-NAD+:ammonia ligase (AMP-forming), EC 6.3.1.5, 6.3.5.1
   ATP + NH3 + Deamido-NAD => NAD + PPi + AMP + 2 H+  (cytosol)
   Genes: TRD_RS02110

9. NADPH:NAD+ oxidoreductase (B-specific), EC 1.6.1.1, 1.6.1.2, 1.6.1.3
   NAD + NADPH <=> NADH + NADP  (cytosol)
   Genes: (TRD_RS02225 and TRD_RS02220) or TRD_RS02230

10. ATP:NAD+ 2'-phosphotransferase, EC 2.7.1.23
   ATP + NAD <=> NADP + ADP + H+  (cytosol)
   Genes: TRD_RS00960

11. L-aspartate:NADP+ oxidoreductase (deaminating), EC 1.4.1.21
   NADP + L-Aspartate => NADPH + 2 H+ + Iminoaspartate  (cytosol)

12. glycerone phosphate:iminosuccinate alkyltransferase (cyclizing), EC 2.5.1.72
   Glycerone-phosphate + Iminoaspartate => 2 H2O + Phosphate + Quinolinate  (cytosol)
   Genes: TRD_RS02725